MetaCyc:L-citrulline biosynthesis in an organism or community that the file does not name
Subsystem of Model Exported from COBRA Toolbox (emilpaulitz/PCM), a genome-scale metabolic model of an organism or community that the file does not name. It holds 4 reactions and 7 genes.

1. Carbamoyl-phosphate:L-ornithine carbamoyltransferase (R01398), EC 2.1.3.3
   L-Ornithine + Carbamoyl phosphate ⇌ Orthophosphate + L-Citrulline  (chloroplast)

2. L-glutamine amidohydrolase (R00256), EC 1.4.7.1, 2.6.1.85, 6.3.4.2, 6.3.5.5
   H2O, water + Glutamine → Ammonia + Glutamate  (chloroplast)
   Genes: LOC116246228 or LOC116253733 or LOC116254216 or lcl_NC_045138.2_prot_XP_031473847.1_4764 or lcl_NC_045138.2_prot_XP_031473848.1_4765 or lcl_NC_045150.1_prot_XP_031504269.1_624

3. L-ornithine:2-oxo-acid aminotransferase (R00667), EC 2.6.1.13
   alpha-Ketoglutarate, 2-Oxoglutarate + L-Ornithine + H+, proton ⇌ Glutamate + L-glutamic  (chloroplast)
   Genes: lcl_NC_045139.1_prot_XP_031478122.1_2798
   Note: Evidence and GPR from Uniprot or BRENDA

4. (spontaneous) (R03314)
   L-glutamic ⇌ H2O, water + H+, proton + (S)-1-pyrroline-5-carboxylate  (chloroplast)

Genes: LOC116246228, LOC116253733, LOC116254216, lcl_NC_045138.2_prot_XP_031473847.1_4764, lcl_NC_045138.2_prot_XP_031473848.1_4765, lcl_NC_045150.1_prot_XP_031504269.1_624, lcl_NC_045139.1_prot_XP_031478122.1_2798